Pathway: Glycolysis / Gluconeogenesis - Pandoraea sp. XY-2
KEGG pathway pand00010
Organism: Pandoraea sp. XY-2 (Prokaryotes > Bacteria > Betaproteobacteria > Pandoraea)
The steps and any description are KEGG's general ones. This genome's genes are matched to them by orthology.
Class: Metabolism > Carbohydrate metabolism

Glycolysis is the process of converting glucose into pyruvate and generating small amounts of ATP (energy) and NADH (reducing power). It is a central pathway that produces important precursor metabolites: six-carbon compounds of glucose-6P and fructose-6P and three-carbon compounds of glycerone-P, glyceraldehyde-3P, glycerate-3P, phosphoenolpyruvate, and pyruvate. Acetyl-CoA, another important precursor metabolite, is produced by oxidative decarboxylation of pyruvate. When the enzyme genes of this pathway are examined in completely sequenced genomes, the reaction steps of three-carbon compounds from glycerone-P to pyruvate form a conserved core module, which is found in almost all organisms and which sometimes contains operon structures in bacterial genomes. Gluconeogenesis is a synthesis pathway of glucose from noncarbohydrate precursors. It is essentially a reversal of glycolysis with minor variations of alternative paths.

Pyruvate oxidation, pyruvate => acetyl-CoA (module M00307, complete in this genome):
1. Pyruvate + Thiamin diphosphate => 2-(alpha-Hydroxyethyl)thiamine diphosphate. Pyruvate + Thiamin diphosphate <=> 2-(alpha-Hydroxyethyl)thiamine diphosphate + CO2 (R00014, EC 1.2.4.1). Catalysed by pyruvate dehydrogenase E1 component: aceE (DRB87_09165).
2. 2-(alpha-Hydroxyethyl)thiamine diphosphate + Enzyme N6-(lipoyl)lysine <=> [Dihydrolipoyllysine-residue acetyltransferase] S-acetyldihydrolipoyllysine + Thiamin diphosphate (R03270, EC 1.2.4.1). Catalysed by pyruvate dehydrogenase E1 component: aceE.
3. [Dihydrolipoyllysine-residue acetyltransferase] S-acetyldihydrolipoyllysine <=> Acetyl-CoA + Enzyme N6-(dihydrolipoyl)lysine. Acetyl-CoA + Enzyme N6-(dihydrolipoyl)lysine <=> CoA + [Dihydrolipoyllysine-residue acetyltransferase] S-acetyldihydrolipoyllysine (R02569, EC 2.3.1.12). Catalysed by pyruvate dehydrogenase E2 component (dihydrolipoyllysine-residue acetyltransferase): aceF (DRB87_09170).
- Alternative to steps 1-3: Pyruvate => Acetyl-CoA. Pyruvate + CoA + NAD+ <=> Acetyl-CoA + CO2 + NADH + H+ (R00209, EC 1.2.1.104). Catalysed by pyruvate dehydrogenase E1 component: aceE; dihydrolipoyl dehydrogenase: lpdA (DRB87_13280), lpdA (DRB87_09180); pyruvate dehydrogenase E2 component (dihydrolipoyllysine-residue acetyltransferase): aceF.
4. Enzyme N6-(dihydrolipoyl)lysine <=> Enzyme N6-(lipoyl)lysine. Enzyme N6-(dihydrolipoyl)lysine + NAD+ <=> Enzyme N6-(lipoyl)lysine + NADH + H+ (R07618, EC 1.8.1.4). Catalysed by dihydrolipoyl dehydrogenase: lpdA.

Gluconeogenesis, oxaloacetate => fructose-6P (module M00003, partly present):
1. Oxaloacetate => Phosphoenolpyruvate. GTP + Oxaloacetate <=> GDP + Phosphoenolpyruvate + CO2 (R00431, EC 4.1.1.32). Catalysed by phosphoenolpyruvate carboxykinase (GTP): DRB87_00840. Alternatively: ITP + Oxaloacetate <=> IDP + Phosphoenolpyruvate + CO2 (R00726, EC 4.1.1.32). Catalysed by phosphoenolpyruvate carboxykinase (GTP): DRB87_00840.
2. Phosphoenolpyruvate <=> 2-Phospho-D-glycerate. 2-Phospho-D-glycerate <=> Phosphoenolpyruvate + H2O (R00658, EC 4.2.1.11). Catalysed by enolase 1/2/3: DRB87_08325.
3. 2-Phospho-D-glycerate <=> 3-Phospho-D-glycerate (R01518, EC 5.4.2.11). Catalysed by 2,3-bisphosphoglycerate-dependent phosphoglycerate mutase: DRB87_02475; 2,3-bisphosphoglycerate-dependent phosphoglycerate mutase: DRB87_04095.
4. 3-Phospho-D-glycerate <=> 3-Phospho-D-glyceroyl phosphate. Reaction R01512. No gene is listed for this step.
5. 3-Phospho-D-glyceroyl phosphate <=> D-Glyceraldehyde 3-phosphate. D-Glyceraldehyde 3-phosphate + Orthophosphate + NAD+ <=> 3-Phospho-D-glyceroyl phosphate + NADH + H+ (R01061, EC 1.2.1.12). Catalysed by glyceraldehyde 3-phosphate dehydrogenase (phosphorylating): gap (DRB87_19770).
6. D-Glyceraldehyde 3-phosphate <=> Glycerone phosphate (R01015, EC 5.3.1.1). Catalysed by triosephosphate isomerase (TIM): DRB87_08445.
7. Glycerone phosphate + D-Glyceraldehyde 3-phosphate <=> D-Fructose 1,6-bisphosphate. D-Fructose 1,6-bisphosphate <=> Glycerone phosphate + D-Glyceraldehyde 3-phosphate (R01068, EC 4.1.2.13). Catalysed by fructose-bisphosphate aldolase, class II: DRB87_16585.
8. D-Fructose 1,6-bisphosphate => D-Fructose 6-phosphate. D-Fructose 1,6-bisphosphate + H2O <=> D-Fructose 6-phosphate + Orthophosphate (R00762, EC 3.1.3.11). Catalysed by fructose-1,6-bisphosphatase I: DRB87_15670.

Glycolysis (Embden-Meyerhof pathway), glucose => pyruvate (module M00001, partly present):
1. alpha-D-Glucose => alpha-D-Glucose 6-phosphate. ATP + alpha-D-Glucose <=> ADP + alpha-D-Glucose 6-phosphate (R01786, EC 2.7.1.2). Catalysed by glucokinase: DRB87_05290.
2. alpha-D-Glucose 6-phosphate <=> D-Fructose 6-phosphate (R13199, EC 5.3.1.9). Catalysed by glucose-6-phosphate isomerase: DRB87_12735.
3. D-Fructose 6-phosphate => D-Fructose 1,6-bisphosphate. Reaction R00756 or R05805. No gene is listed for this step.
4. D-Fructose 1,6-bisphosphate <=> Glycerone phosphate + D-Glyceraldehyde 3-phosphate. Reaction R01068 (DRB87_16585), as in step 7 of module M00003.
5. Glycerone phosphate <=> D-Glyceraldehyde 3-phosphate. Reaction R01015 (DRB87_08445), as in step 6 of module M00003.
6. D-Glyceraldehyde 3-phosphate <=> 3-Phospho-D-glyceroyl phosphate. Reaction R01061 (gap), as in step 5 of module M00003.
7. 3-Phospho-D-glyceroyl phosphate <=> 3-Phospho-D-glycerate. Reaction R01512. No gene is listed for this step.
8. 3-Phospho-D-glycerate <=> 2-Phospho-D-glycerate. Reaction R01518 (DRB87_02475, DRB87_04095), as in step 3 of module M00003.
9. 2-Phospho-D-glycerate <=> Phosphoenolpyruvate. Reaction R00658 (DRB87_08325), as in step 2 of module M00003.
10. Phosphoenolpyruvate => Pyruvate. ATP + Pyruvate <=> ADP + Phosphoenolpyruvate (R00200, EC 2.7.1.40). Catalysed by pyruvate kinase: pyk (DRB87_16590).

Further reactions:
- alpha-D-Glucose <=> beta-D-Glucose (R01602, EC 5.1.3.3). Catalysed by aldose 1-epimerase: DRB87_19930.
- beta-D-Glucose => beta-D-Glucose 6-phosphate. ATP + beta-D-Glucose <=> ADP + beta-D-Glucose 6-phosphate (R01600, EC 2.7.1.2). Catalysed by glucokinase: DRB87_05290.
- alpha-D-Glucose 6-phosphate <=> beta-D-Glucose 6-phosphate (R02739, EC 5.3.1.9). Catalysed by glucose-6-phosphate isomerase: DRB87_12735.
- alpha-D-Glucose 6-phosphate <=> beta-D-Fructose 6-phosphate (R02740, EC 5.3.1.9). Catalysed by glucose-6-phosphate isomerase: DRB87_12735.
- Pyruvate <=> Phosphoenolpyruvate. ATP + Pyruvate + H2O <=> AMP + Phosphoenolpyruvate + Orthophosphate (R00199, EC 2.7.9.2). Catalysed by pyruvate, water dikinase: DRB87_10235.
- Acetyl-CoA => Acetate. ATP + Acetate + CoA <=> ADP + Acetyl-CoA + Orthophosphate (R00229, EC 6.2.1.13). Catalysed by acetate---CoA ligase (ADP-forming): DRB87_17180.
- Acetate => Acetyl-CoA. ATP + Acetate + CoA <=> AMP + Diphosphate + Acetyl-CoA (R00235, EC 6.2.1.1). Catalysed by acetyl-CoA synthetase: acs (DRB87_04460), DRB87_13345, DRB87_06890, DRB87_13995.
- Acetaldehyde <=> Acetate. Acetaldehyde + NAD+ + H2O <=> Acetate + NADH + H+ (R00710, EC 1.2.1.3). Catalysed by aldehyde dehydrogenase (NAD+): DRB87_06495, DRB87_06025, DRB87_11540, DRB87_10475, DRB87_15820.
- Acetaldehyde <=> Acetate. Acetaldehyde + NADP+ + H2O <=> Acetate + NADPH + H+ (R00711, EC 1.2.1.-). Catalysed by aldehyde dehydrogenase: DRB87_20830.
- Ethanol <=> Acetaldehyde. Ethanol + NAD+ <=> Acetaldehyde + NADH + H+ (R00754, EC 1.1.1.1). Catalysed by S-(hydroxymethyl)glutathione dehydrogenase / alcohol dehydrogenase: DRB87_19070; alcohol dehydrogenase, propanol-preferring: DRB87_11765.
- D-Glucose 1-phosphate <=> alpha-D-Glucose 6-phosphate (R00959, EC 5.4.2.2). Catalysed by phosphoglucomutase: DRB87_11445; phosphomannomutase / phosphoglucomutase: DRB87_19280.
- Ethanol => Acetaldehyde. Ethanol + Ubiquinone <=> Acetaldehyde + Ubiquinol (R09479, EC 1.1.5.5). Catalysed by alcohol dehydrogenase (quinone), cytochrome c subunit: DRB87_07670.

Modules complete in this genome:
- Pyruvate oxidation, pyruvate => acetyl-CoA (M00307)
